A KEGG organism pathway
Organism: Streptomyces sp. SAT1 (Prokaryotes > Bacteria > Actinomycetota > Streptomyces)
The steps and any description are KEGG's general ones. This genome's genes are matched to them by orthology.

Reactions:
3-Cyano-L-alanine => gamma-Glutamyl-beta-cyanoalanine. 3-Cyano-L-alanine + L-Glutamate <=> gamma-Glutamyl-beta-cyanoalanine + H2O (R03970, EC 2.3.2.2). Catalysed by gamma-glutamyltranspeptidase / glutathione hydrolase: A8713_26200, A8713_26280.
3-Aminopropiononitrile => gamma-Glutamyl-beta-aminopropiononitrile. 3-Aminopropiononitrile + L-Glutamate <=> gamma-Glutamyl-beta-aminopropiononitrile + H2O (R03971, EC 2.3.2.2). Catalysed by gamma-glutamyltranspeptidase / glutathione hydrolase: A8713_26200, A8713_26280.
Dhurrin => (S)-4-Hydroxymandelonitrile. Dhurrin + H2O <=> (S)-4-Hydroxymandelonitrile + beta-D-Glucose (R10035, EC 3.2.1.21). Catalysed by beta-glucosidase: A8713_22485; beta-glucosidase: A8713_09865, A8713_11185, A8713_11210, A8713_26815.
Glycine <=> L-Serine. 5,10-Methylenetetrahydrofolate + Glycine + H2O <=> Tetrahydrofolate + L-Serine (R00945, EC 2.1.2.1). Catalysed by glycine hydroxymethyltransferase: A8713_19390, A8713_21605, A8713_22135.
Prunasin => Mandelonitrile. Prunasin + H2O <=> Mandelonitrile + D-Glucose (R02558, EC 3.2.1.21). Catalysed by beta-glucosidase: A8713_22485; beta-glucosidase: A8713_09865, A8713_11185, A8713_11210, A8713_26815.
Amygdalin => Prunasin. Prunasin + D-Glucose <=> Amygdalin + H2O (R02985, EC 3.2.1.21). Catalysed by beta-glucosidase: A8713_22485; beta-glucosidase: A8713_09865, A8713_11185, A8713_11210, A8713_26815.
Lotaustralin => (2R)-2-Hydroxy-2-methylbutanenitrile. Lotaustralin + H2O <=> (2R)-2-Hydroxy-2-methylbutanenitrile + beta-D-Glucose (R10039, EC 3.2.1.21). Catalysed by beta-glucosidase: A8713_22485; beta-glucosidase: A8713_09865, A8713_11185, A8713_11210, A8713_26815.
Linamarin => Acetone cyanohydrin. Linamarin + H2O <=> Acetone cyanohydrin + beta-D-Glucose (R10040, EC 3.2.1.21). Catalysed by beta-glucosidase: A8713_22485; beta-glucosidase: A8713_09865, A8713_11185, A8713_11210, A8713_26815.

Compounds on the reference map, across all species:
Ammonia; Glycine; L-Aspartate; L-Serine; L-Phenylalanine; L-Tyrosine; L-Cysteine; L-Asparagine; L-Valine; Glutamate; L-Isoleucine; Formamide; Mandelonitrile; Prunasin; Hydrogen cyanide; Alanine; Linamarin; 3-Cyano-L-alanine; Acetone cyanohydrin; N-Hydroxy-L-tyrosine; (E)-2-Methylpropanal oxime; (S)-4-Hydroxymandelonitrile; (E)-4-Hydroxyphenylacetaldoxime; Dhurrin; 3-Aminopropiononitrile; gamma-Glutamyl-beta-cyanoalanine; alpha-Aminopropiononitrile; gamma-Amino-gamma-cyanobutanoate; gamma-Glutamyl-beta-aminopropiononitrile; Amygdalin; Lotaustralin; N,N-Dihydroxy-L-tyrosine; Phenylacetonitrile; (Z)-Phenylacetaldehyde oxime; (2R)-2-Hydroxy-2-methylbutanenitrile; (E)-2-Methylbutanal oxime; N-Hydroxy-L-phenylalanine; (E)-Phenylacetaldoxime; N,N-Dihydroxy-L-phenylalanine; N-Hydroxy-L-isoleucine; N,N-Dihydroxy-L-isoleucine; (Z)-2-Methylbutanal oxime; N-Hydroxy-L-valine; N,N-Dihydroxy-L-valine; (Z)-2-Methylpropanal oxime

The pathway described above: Cyanoamino acid metabolism - Streptomyces sp. SAT1
KEGG pathway strt00460
Class: Metabolism > Metabolism of other amino acids

Related pathways:
Alanine, aspartate and glutamate metabolism; Glycine, serine and threonine metabolism; Cysteine and methionine metabolism; Valine, leucine and isoleucine biosynthesis; Tyrosine metabolism; Phenylalanine metabolism; beta-Alanine metabolism; Selenocompound metabolism; D-Amino acid metabolism; Glutathione metabolism; Nitrogen metabolism
